L_lactis_NZ9000 (DriesClose/Validation-PaRMMoSaHN): L-arginine biosynthesis II (acetyl cycle)
Organism: an organism or community that the file does not name
10 reactions and 10 genes.

- H2O + 2 ATP + L-Glutamine + H2CO3 -> Phosphate + 2 H+ + 2 ADP + L-Glutamate + Carbamoylphosphate in the cytosol. hydrogen-carbonate:L-glutamine amido-ligase (ADP-forming, carbamate-phosphorylating) (EC 6.3.5.5, 2.7.2.9), encoded by KDHFCO_04675 and KDHFCO_05715. KEGG R00575; MetaNetX MNXR96485.
- L-Glutamate + Acetyl-CoA -> H+ + CoA + N-Acetyl-L-glutamate in the cytosol. Acetyl-CoA:L-glutamate N-acetyltransferase (EC 2.3.1.1), encoded by KDHFCO_09130. KEGG R00259; MetaNetX MNXR95259.
- ATP + N-Acetyl-L-glutamate <-> ADP + n-acetylglutamyl-phosphate in the cytosol. ATP:N-acetyl-L-glutamate 5-phosphotransferase (EC 2.7.2.8), encoded by KDHFCO_09120. KEGG R02649; MetaNetX MNXR95256.
- Phosphate + NADP + 2-Acetamido-5-oxopentanoate <-> H+ + NADPH + n-acetylglutamyl-phosphate in the cytosol. N-acetyl-L-glutamate-5-semialdehyde:NADP+ 5-oxidoreductase (phosphrylating) (EC 1.2.1.38), encoded by KDHFCO_09135. KEGG R03443; MetaNetX MNXR95530.
- L-Glutamate + N-Acetylornithine -> N-Acetyl-L-glutamate + Ornithine in the cytosol. N2-Acetyl-L-ornithine:L-glutamate N-acetyltransferase (EC 2.3.1.35), encoded by KDHFCO_09130. KEGG R02282; MetaNetX MNXR102221.
- Carbamoylphosphate + Ornithine -> Phosphate + H+ + Citrulline in the cytosol. Carbamoyl-phosphate:L-ornithine carbamoyltransferase (EC 2.1.3.3), encoded by KDHFCO_09115 or KDHFCO_12000. KEGG R01398; MetaNetX MNXR102137.
- ATP + Citrulline + L-Aspartate -> PPi + 2 H+ + AMP + L-Argininosuccinate in the cytosol. L-Citrulline:L-aspartate ligase (AMP-forming) (EC 6.3.4.5), encoded by KDHFCO_00740. MetaNetX MNXR95949.
- L-Argininosuccinate <-> L-Arginine + Fumarate in the cytosol. 2-(Nomega-L-arginino)succinate arginine-lyase (fumarate-forming) (EC 4.3.2.1), encoded by KDHFCO_00745. MetaNetX MNXR95948.
- 2-Oxoglutarate + N-Acetylornithine <-> L-Glutamate + 2-Acetamido-5-oxopentanoate in the cytosol. N2-Acetyl-L-ornithine:2-oxoglutarate aminotransferase (EC 2.6.1.11, 2.6.1.69), encoded by KDHFCO_09125. KEGG R02283; MetaNetX MNXR95388.
- 2 ATP + NH3 + H2CO3 -> Phosphate + 2 H+ + 2 ADP + Carbamoylphosphate in the cytosol. rxn07456 (EC 6.3.5.5, 2.7.2.9), encoded by KDHFCO_04675 and KDHFCO_05715. KEGG R07641; MetaNetX MNXR96486.